A KEGG organism pathway
Organism: Corynebacterium ammoniagenes (Prokaryotes > Bacteria > Actinomycetota > Corynebacterium)
Derived from the reference map by orthology, which does not show that the pathway is active here.

[Reaction sequence 1]
1. L-Glutamyl-tRNA(Glu) => (S)-4-Amino-5-oxopentanoate. L-Glutamyl-tRNA(Glu) + NADPH + H+ <=> (S)-4-Amino-5-oxopentanoate + tRNA(Glu) + NADP+ (R04109, EC 1.2.1.70). Catalysed by glutamyl-tRNA reductase: CAMM_02015.
2. (S)-4-Amino-5-oxopentanoate => 5-Aminolevulinate. 5-Aminolevulinate <=> (S)-4-Amino-5-oxopentanoate (R02272, EC 5.4.3.8). Catalysed by glutamate-1-semialdehyde 2,1-aminomutase: CAMM_02070.
3. 5-Aminolevulinate => Porphobilinogen. 2 5-Aminolevulinate <=> Porphobilinogen + 2 H2O (R00036, EC 4.2.1.24). Catalysed by porphobilinogen synthase: CAMM_02030.
4. Porphobilinogen => Hydroxymethylbilane. 4 Porphobilinogen + H2O <=> Hydroxymethylbilane + 4 Ammonia (R00084, EC 2.5.1.61). Catalysed by hydroxymethylbilane synthase: CAMM_02020.
5. Hydroxymethylbilane => Uroporphyrinogen III. Hydroxymethylbilane <=> Uroporphyrinogen III + H2O (R03165, EC 4.2.1.75). Catalysed by uroporphyrinogen III methyltransferase / synthase: CAMM_02025.
6. Uroporphyrinogen III => Coproporphyrinogen III. Uroporphyrinogen III <=> Coproporphyrinogen III + 4 CO2 (R03197, EC 4.1.1.37). Catalysed by uroporphyrinogen decarboxylase: CAMM_02045.
7. Coproporphyrinogen III => Coproporphyrin III. Coproporphyrinogen III + 3 Oxygen <=> Coproporphyrin III + 3 Hydrogen peroxide (R04178, EC 1.3.3.15). Catalysed by protoporphyrinogen/coproporphyrinogen III oxidase: CAMM_02050, CAMM_08700.
8. Coproporphyrin III => Fe-coproporphyrin III. Fe-coproporphyrin III + 2 H+ <=> Coproporphyrin III + Fe2+ (R11329, EC 4.99.1.9). Catalysed by protoporphyrin/coproporphyrin ferrochelatase: CAMM_06840.
9. Fe-coproporphyrin III => Heme. Fe-coproporphyrin III + 2 Hydrogen peroxide <=> Heme + 2 CO2 + 4 H2O (R11522, EC 1.3.98.5). Catalysed by hydrogen peroxide-dependent heme synthase: CAMM_06150.

[Reaction sequence 2 (genes listed for only part of it)]
1. GTP => Formamidopyrimidine nucleoside triphosphate. GTP + H2O <=> Formamidopyrimidine nucleoside triphosphate (R00428, EC 3.5.4.16). Catalysed by GTP cyclohydrolase IA: CAMM_11230.
2. Formamidopyrimidine nucleoside triphosphate => 2,5-Diaminopyrimidine nucleoside triphosphate. Formamidopyrimidine nucleoside triphosphate + H2O <=> 2,5-Diaminopyrimidine nucleoside triphosphate + Formate (R05046, EC 3.5.4.16). Catalysed by GTP cyclohydrolase IA: CAMM_11230.
3. 2,5-Diaminopyrimidine nucleoside triphosphate <=> 2,5-Diamino-6-(5'-triphosphoryl-3',4'-trihydroxy-2'-oxopentyl)-amino-4-oxopyrimidine (R05048, EC 3.5.4.16). Catalysed by GTP cyclohydrolase IA: CAMM_11230.
4. 2,5-Diamino-6-(5'-triphosphoryl-3',4'-trihydroxy-2'-oxopentyl)-amino-4-oxopyrimidine => 7,8-Dihydroneopterin 3'-triphosphate. 7,8-Dihydroneopterin 3'-triphosphate + H2O <=> 2,5-Diamino-6-(5'-triphosphoryl-3',4'-trihydroxy-2'-oxopentyl)-amino-4-oxopyrimidine (R04639, EC 3.5.4.16). Catalysed by GTP cyclohydrolase IA: CAMM_11230.
5. 7,8-Dihydroneopterin 3'-triphosphate => Dihydroneopterin phosphate. Reaction R04638. No gene is listed for this step.
6. Dihydroneopterin phosphate => 7,8-Dihydroneopterin. Reaction R04621. No gene is listed for this step.
Alternative to steps 5-6: 7,8-Dihydroneopterin 3'-triphosphate => 7,8-Dihydroneopterin. 7,8-Dihydroneopterin 3'-triphosphate + 3 H2O <=> 7,8-Dihydroneopterin + 3 Orthophosphate (R04620, EC 3.1.3.1). Catalysed by alkaline phosphatase: CAMM_12525; alkaline phosphatase D: CAMM_04535.
7. 7,8-Dihydroneopterin => 6-(Hydroxymethyl)-7,8-dihydropterin. 7,8-Dihydroneopterin <=> Glycolaldehyde + 6-(Hydroxymethyl)-7,8-dihydropterin (R03504, EC 4.1.2.25). Catalysed by 7,8-dihydroneopterin aldolase/epimerase/oxygenase: CAMM_11220.
8. 6-(Hydroxymethyl)-7,8-dihydropterin => 6-Hydroxymethyl-7,8-dihydropterin diphosphate. ATP + 6-(Hydroxymethyl)-7,8-dihydropterin <=> AMP + 6-Hydroxymethyl-7,8-dihydropterin diphosphate (R03503, EC 2.7.6.3). Catalysed by 2-amino-4-hydroxy-6-hydroxymethyldihydropteridine diphosphokinase: CAMM_11215.
9. From the product of step 7: 6-(Hydroxymethyl)-7,8-dihydropterin => Dihydropteroate. 6-(Hydroxymethyl)-7,8-dihydropterin + 4-Aminobenzoate <=> Dihydropteroate + H2O (R03066, EC 2.5.1.15). Catalysed by dihydropteroate synthase: CAMM_11225.
10. From the product of step 8: 6-Hydroxymethyl-7,8-dihydropterin diphosphate => Dihydropteroate. 6-Hydroxymethyl-7,8-dihydropterin diphosphate + 4-Aminobenzoate <=> Diphosphate + Dihydropteroate (R03067, EC 2.5.1.15). Catalysed by dihydropteroate synthase: CAMM_11225.
11. Dihydropteroate => Dihydrofolate. ATP + Dihydropteroate + L-Glutamate <=> ADP + Orthophosphate + Dihydrofolate (R02237, EC 6.3.2.12, 6.3.2.17). Catalysed by dihydrofolate synthase / folylpolyglutamate synthase: CAMM_10185.
12. Dihydrofolate <=> Tetrahydrofolate. Tetrahydrofolate + NAD+ <=> Dihydrofolate + NADH + H+ (R00936, EC 1.5.1.3). Catalysed by dihydrofolate reductase: CAMM_09555. Alternatively: Tetrahydrofolate + NADP+ <=> Dihydrofolate + NADPH + H+ (R00939, EC 1.5.1.3). Catalysed by dihydrofolate reductase: CAMM_09555.

[Reaction sequence 3]
1. L-Aspartate => Iminoaspartate. L-Aspartate + NAD+ <=> Iminoaspartate + NADH + H+ (R07410, EC 1.4.1.21). Catalysed by aspartate dehydrogenase: CAMM_08855. Alternatively: L-Aspartate + NADP+ <=> Iminoaspartate + NADPH + H+ (R07407, EC 1.4.1.21). Catalysed by aspartate dehydrogenase: CAMM_08855.
2. Iminoaspartate => Quinolinate. Quinolinate + 2 H2O + Orthophosphate <=> Iminoaspartate + Glycerone phosphate (R04292, EC 2.5.1.72). Catalysed by quinolinate synthase: CAMM_12035.
3. Quinolinate => Nicotinate D-ribonucleotide. Nicotinate D-ribonucleotide + Diphosphate + CO2 <=> Quinolinate + 5-Phospho-alpha-D-ribose 1-diphosphate (R03348, EC 2.4.2.19). Catalysed by nicotinate-nucleotide pyrophosphorylase (carboxylating): CAMM_12025.
4. Nicotinate D-ribonucleotide => Deamino-NAD+. ATP + Nicotinate D-ribonucleotide <=> Diphosphate + Deamino-NAD+ (R03005, EC 2.7.7.18). Catalysed by nicotinate-nucleotide adenylyltransferase: CAMM_03945.
5. Deamino-NAD+ => NAD+. ATP + Deamino-NAD+ + Ammonia <=> AMP + Diphosphate + NAD+ (R00189, EC 6.3.1.5). Catalysed by NAD+ synthase: CAMM_10620.

[Reaction sequence 4]
1. Pantothenate => D-4'-Phosphopantothenate. ATP + Pantothenate <=> ADP + D-4'-Phosphopantothenate (R03018, EC 2.7.1.33). Catalysed by type I pantothenate kinase: CAMM_08975.
2. D-4'-Phosphopantothenate => (R)-4'-Phosphopantothenoyl-L-cysteine. CTP + D-4'-Phosphopantothenate + L-Cysteine <=> CMP + Diphosphate + (R)-4'-Phosphopantothenoyl-L-cysteine (R04231, EC 6.3.2.5). Catalysed by phosphopantothenoylcysteine decarboxylase / phosphopantothenate---cysteine ligase: CAMM_07135.
3. (R)-4'-Phosphopantothenoyl-L-cysteine => Pantetheine 4'-phosphate. (R)-4'-Phosphopantothenoyl-L-cysteine <=> Pantetheine 4'-phosphate + CO2 (R03269, EC 4.1.1.36). Catalysed by phosphopantothenoylcysteine decarboxylase / phosphopantothenate---cysteine ligase: CAMM_07135.
4. Pantetheine 4'-phosphate => Dephospho-CoA. ATP + Pantetheine 4'-phosphate <=> Diphosphate + Dephospho-CoA (R03035, EC 2.7.7.3). Catalysed by pantetheine-phosphate adenylyltransferase: CAMM_07535.
5. Dephospho-CoA => CoA. ATP + Dephospho-CoA <=> ADP + CoA (R00130, EC 2.7.1.24). Catalysed by dephospho-CoA kinase: CAMM_07460.

[Reaction sequence 5]
1. IMP => N6-(1,2-Dicarboxyethyl)-AMP. GTP + IMP + L-Aspartate <=> GDP + Orthophosphate + N6-(1,2-Dicarboxyethyl)-AMP (R01135, EC 6.3.4.4). Catalysed by adenylosuccinate synthase: CAMM_11465.
2. N6-(1,2-Dicarboxyethyl)-AMP => AMP. N6-(1,2-Dicarboxyethyl)-AMP <=> Fumarate + AMP (R01083, EC 4.3.2.2). Catalysed by adenylosuccinate lyase: CAMM_10955.
3. AMP => ADP. ATP + AMP <=> 2 ADP (R00127, EC 2.7.4.3). Catalysed by adenylate kinase: CAMM_02570.
4. ADP => ATP. ATP + NDP <=> ADP + Nucleoside triphosphate (R00331, EC 2.7.4.6). Catalysed by nucleoside-diphosphate kinase: CAMM_10165.

[Reaction sequence 6]
1. Tetrahydrofolate => 5,10-Methylenetetrahydrofolate. 5,10-Methylenetetrahydrofolate + Glycine + H2O <=> Tetrahydrofolate + L-Serine (R00945, EC 2.1.2.1). Catalysed by glycine hydroxymethyltransferase: CAMM_08970.
2. 5,10-Methylenetetrahydrofolate <=> 5,10-Methenyltetrahydrofolate. 5,10-Methylenetetrahydrofolate + NADP+ <=> 5,10-Methenyltetrahydrofolate + NADPH (R01220, EC 1.5.1.5). Catalysed by methylenetetrahydrofolate dehydrogenase (NADP+) / methenyltetrahydrofolate cyclohydrolase: CAMM_03015.
3. 5,10-Methenyltetrahydrofolate <=> 10-Formyltetrahydrofolate. 5,10-Methenyltetrahydrofolate + H2O <=> 10-Formyltetrahydrofolate + H+ (R01655, EC 3.5.4.9). Catalysed by methylenetetrahydrofolate dehydrogenase (NADP+) / methenyltetrahydrofolate cyclohydrolase: CAMM_03015.
4. 10-Formyltetrahydrofolate => Tetrahydrofolate. Tetrahydrofolate + Formate + ATP <=> ADP + Orthophosphate + 10-Formyltetrahydrofolate (R00943, EC 6.3.4.3). Catalysed by formate--tetrahydrofolate ligase: CAMM_06755.

[Reaction sequence 7]
1. Octanoyl-[acp] => [Lipoyl-carrier protein E2]-N6-octanoyl-L-lysine. Octanoyl-[acp] + Lipoyl-carrier protein E2 <=> [Lipoyl-carrier protein E2]-N6-octanoyl-L-lysine + Acyl-carrier protein (R12427, EC 2.3.1.181). Catalysed by lipoyl(octanoyl) transferase: CAMM_04820.
2. [Lipoyl-carrier protein E2]-N6-octanoyl-L-lysine => Enzyme N6-(dihydrolipoyl)lysine. [Lipoyl-carrier protein E2]-N6-octanoyl-L-lysine + [Fe-S] cluster scaffold protein carrying a [4Fe-4S]2+ cluster + 2 S-Adenosyl-L-methionine + 2 Reduced [2Fe-2S] ferredoxin + 8 H+ <=> Enzyme N6-(dihydrolipoyl)lysine + [Fe-S] cluster scaffold protein + 2 Hydrogen sulfide + 4 Fe2+ + 2 L-Methionine + 2 5'-Deoxyadenosine + 2 Oxidized [2Fe-2S] ferredoxin (R12423, EC 2.8.1.8). Catalysed by lipoyl synthase: CAMM_04815.
3. From the substrate of step 1: Octanoyl-[acp] => [Glycine cleavage system H]-N6-octanoyl-L-lysine. Octanoyl-[acp] + Glycine cleavage system H <=> [Glycine cleavage system H]-N6-octanoyl-L-lysine + Acyl-carrier protein (R12428, EC 2.3.1.181). Catalysed by lipoyl(octanoyl) transferase: CAMM_04820.
4. [Glycine cleavage system H]-N6-octanoyl-L-lysine => Dihydrolipoylprotein. [Glycine cleavage system H]-N6-octanoyl-L-lysine + [Fe-S] cluster scaffold protein carrying a [4Fe-4S]2+ cluster + 2 S-Adenosyl-L-methionine + 2 Reduced [2Fe-2S] ferredoxin + 8 H+ <=> Dihydrolipoylprotein + [Fe-S] cluster scaffold protein + 2 Hydrogen sulfide + 4 Fe2+ + 2 L-Methionine + 2 5'-Deoxyadenosine + 2 Oxidized [2Fe-2S] ferredoxin (R12424, EC 2.8.1.8). Catalysed by lipoyl synthase: CAMM_04815.

[Reaction sequence 8 (genes listed for only part of it)]
1. L-Glutamate => L-Glutamyl-tRNA(Glu). tRNA(Glu) + L-Glutamate + ATP <=> L-Glutamyl-tRNA(Glu) + Diphosphate + AMP (R05578, EC 6.1.1.17). Catalysed by glutamyl-tRNA synthetase: CAMM_07830.
2. L-Glutamyl-tRNA(Glu) => (S)-4-Amino-5-oxopentanoate. Reaction R04109 (CAMM_02015), as in step 1 of reaction sequence 1.
3. (S)-4-Amino-5-oxopentanoate => 5-Aminolevulinate. Reaction R02272 (CAMM_02070), as in step 2 of reaction sequence 1.
4. 5-Aminolevulinate => Porphobilinogen. Reaction R00036 (CAMM_02030), as in step 3 of reaction sequence 1.
5. Porphobilinogen => Hydroxymethylbilane. Reaction R00084 (CAMM_02020), as in step 4 of reaction sequence 1.
6. Hydroxymethylbilane => Uroporphyrinogen III. Reaction R03165 (CAMM_02025), as in step 5 of reaction sequence 1.
7. Uroporphyrinogen III => Coproporphyrinogen III. Reaction R03197 (CAMM_02045), as in step 6 of reaction sequence 1.
8. Coproporphyrinogen III => Protoporphyrinogen IX. Reaction R03220 or R06895. No gene is listed for this step.
9. Protoporphyrinogen IX => Protoporphyrin. Protoporphyrinogen IX + 3 Oxygen <=> Protoporphyrin + 3 Hydrogen peroxide (R03222, EC 1.3.3.4). Catalysed by protoporphyrinogen/coproporphyrinogen III oxidase: CAMM_02050, CAMM_08700.
10. Protoporphyrin => Heme. Protoporphyrin + Fe2+ <=> Heme + 2 H+ (R00310, EC 4.98.1.1). Catalysed by protoporphyrin/coproporphyrin ferrochelatase: CAMM_06840.

[Reaction sequence 9 (genes listed for only part of it)]
1. GTP => 2,5-Diamino-6-(5-phospho-D-ribosylamino)pyrimidin-4(3H)-one. GTP + 4 H2O <=> Formate + 2,5-Diamino-6-(5-phospho-D-ribosylamino)pyrimidin-4(3H)-one + 2 Orthophosphate (R00425, EC 3.5.4.25). Catalysed by 3,4-dihydroxy 2-butanone 4-phosphate synthase / GTP cyclohydrolase II: CAMM_07090.
2. 2,5-Diamino-6-(5-phospho-D-ribosylamino)pyrimidin-4(3H)-one => 5-Amino-6-(5'-phosphoribosylamino)uracil. 2,5-Diamino-6-(5-phospho-D-ribosylamino)pyrimidin-4(3H)-one + H2O <=> 5-Amino-6-(5'-phosphoribosylamino)uracil + Ammonia (R03459, EC 3.5.4.26). Catalysed by diaminohydroxyphosphoribosylaminopyrimidine deaminase / 5-amino-6-(5-phosphoribosylamino)uracil reductase: CAMM_07100.
3. 5-Amino-6-(5'-phosphoribosylamino)uracil => 5-Amino-6-(5'-phospho-D-ribitylamino)uracil. 5-Amino-6-(5'-phospho-D-ribitylamino)uracil + NADP+ <=> 5-Amino-6-(5'-phosphoribosylamino)uracil + NADPH + H+ (R03458, EC 1.1.1.193). Catalysed by diaminohydroxyphosphoribosylaminopyrimidine deaminase / 5-amino-6-(5-phosphoribosylamino)uracil reductase: CAMM_07100.
4. 5-Amino-6-(5'-phospho-D-ribitylamino)uracil => 5-Amino-6-(1-D-ribitylamino)uracil. Reaction R07280. No gene is listed for this step.
5. New starting compound: D-Ribulose 5-phosphate => L-3,4-Dihydroxybutan-2-one 4-phosphate. D-Ribulose 5-phosphate <=> L-3,4-Dihydroxybutan-2-one 4-phosphate + Formate (R07281, EC 4.1.99.12). Catalysed by 3,4-dihydroxy 2-butanone 4-phosphate synthase / GTP cyclohydrolase II: CAMM_07090.
6. 5-Amino-6-(1-D-ribitylamino)uracil + L-3,4-Dihydroxybutan-2-one 4-phosphate => 6,7-Dimethyl-8-(D-ribityl)lumazine. 5-Amino-6-(1-D-ribitylamino)uracil + L-3,4-Dihydroxybutan-2-one 4-phosphate <=> 6,7-Dimethyl-8-(D-ribityl)lumazine + 2 H2O + Orthophosphate (R04457, EC 2.5.1.78). Catalysed by 6,7-dimethyl-8-ribityllumazine synthase: CAMM_07085.
7. 6,7-Dimethyl-8-(D-ribityl)lumazine => Riboflavin. 2 6,7-Dimethyl-8-(D-ribityl)lumazine <=> Riboflavin + 5-Amino-6-(1-D-ribitylamino)uracil (R00066, EC 2.5.1.9). Catalysed by riboflavin synthase: CAMM_07095.
8. Riboflavin => FMN. ATP + Riboflavin <=> ADP + FMN (R00549, EC 2.7.1.26). Catalysed by riboflavin kinase / FMN adenylyltransferase: CAMM_05745.
9. FMN => FAD. ATP + FMN <=> Diphosphate + FAD (R00161, EC 2.7.7.2). Catalysed by riboflavin kinase / FMN adenylyltransferase: CAMM_05745.

[Reaction sequence 10]
1. L-Glutamine => Carbamoyl phosphate. 2 ATP + L-Glutamine + HCO3- + H2O <=> 2 ADP + Orthophosphate + L-Glutamate + Carbamoyl phosphate (R00575, EC 6.3.5.5). Catalysed by carbamoyl-phosphate synthase large subunit: carB (CAMM_07160); carbamoyl-phosphate synthase small subunit: CAMM_07165.
2. Carbamoyl phosphate => N-Carbamoyl-L-aspartate. Carbamoyl phosphate + L-Aspartate <=> Orthophosphate + N-Carbamoyl-L-aspartate (R01397, EC 2.1.3.2). Catalysed by aspartate carbamoyltransferase catalytic subunit: CAMM_07175.
3. N-Carbamoyl-L-aspartate => (S)-Dihydroorotate. (S)-Dihydroorotate + H2O <=> N-Carbamoyl-L-aspartate (R01993, EC 3.5.2.3). Catalysed by dihydroorotase: pyrC (CAMM_07170).
4. (S)-Dihydroorotate => Orotate. (S)-Dihydroorotate + Quinone <=> Orotate + Hydroquinone (R01868, EC 1.3.5.2). Catalysed by dihydroorotate dehydrogenase: CAMM_06800.
5. Orotate + 5-Phospho-alpha-D-ribose 1-diphosphate => Orotidine 5'-phosphate. Orotidine 5'-phosphate + Diphosphate <=> Orotate + 5-Phospho-alpha-D-ribose 1-diphosphate (R01870, EC 2.4.2.10). Catalysed by orotate phosphoribosyltransferase: CAMM_11500.
6. Orotidine 5'-phosphate => UMP. Orotidine 5'-phosphate <=> UMP + CO2 (R00965, EC 4.1.1.23). Catalysed by orotidine-5'-phosphate decarboxylase: CAMM_07155.

[Reaction sequence 11 (genes listed for only part of it)]
1. Chorismate <=> Isochorismate. Reaction R01717. No gene is listed for this step.
2. Isochorismate => 2-Succinyl-5-enolpyruvyl-6-hydroxy-3-cyclohexene-1-carboxylate. Isochorismate + 2-Oxoglutarate <=> 2-Succinyl-5-enolpyruvyl-6-hydroxy-3-cyclohexene-1-carboxylate + CO2 (R08165, EC 2.2.1.9). Catalysed by 2-succinyl-5-enolpyruvyl-6-hydroxy-3-cyclohexene-1-carboxylate synthase: CAMM_02230.
3. 2-Succinyl-5-enolpyruvyl-6-hydroxy-3-cyclohexene-1-carboxylate => (1R,6R)-6-Hydroxy-2-succinylcyclohexa-2,4-diene-1-carboxylate. Reaction R08166. No gene is listed for this step.
4. (1R,6R)-6-Hydroxy-2-succinylcyclohexa-2,4-diene-1-carboxylate => 2-Succinylbenzoate. 2-Succinylbenzoate + H2O <=> (1R,6R)-6-Hydroxy-2-succinylcyclohexa-2,4-diene-1-carboxylate (R04031, EC 4.2.1.113). Catalysed by o-succinylbenzoate synthase: CAMM_02195.
5. 2-Succinylbenzoate => 2-Succinylbenzoyl-CoA. ATP + 2-Succinylbenzoate + CoA <=> AMP + Diphosphate + 2-Succinylbenzoyl-CoA (R04030, EC 6.2.1.26). Catalysed by o-succinylbenzoate---CoA ligase: CAMM_02140.
6. 2-Succinylbenzoyl-CoA => 1,4-Dihydroxy-2-naphthoyl-CoA. 2-Succinylbenzoyl-CoA <=> 1,4-Dihydroxy-2-naphthoyl-CoA + H2O (R07263, EC 4.1.3.36). Catalysed by naphthoate synthase: CAMM_02190.
7. 1,4-Dihydroxy-2-naphthoyl-CoA => 1,4-Dihydroxy-2-naphthoate. Reaction R07262. No gene is listed for this step.
8. 1,4-Dihydroxy-2-naphthoate + all-trans-Polyprenyl diphosphate => Demethylmenaquinol. all-trans-Polyprenyl diphosphate + 1,4-Dihydroxy-2-naphthoate <=> Demethylmenaquinol + Diphosphate + CO2 (R10757, EC 2.5.1.74). Catalysed by 1,4-dihydroxy-2-naphthoate polyprenyltransferase: CAMM_02120.
9. Demethylmenaquinol => Menaquinol. Demethylmenaquinol + S-Adenosyl-L-methionine <=> Menaquinol + S-Adenosyl-L-homocysteine (R09736, EC 2.1.1.163). Catalysed by demethylmenaquinone methyltransferase / 2-methoxy-6-polyprenyl-1,4-benzoquinol methylase: CAMM_02245.

[Reaction sequence 12 (genes listed for only part of it)]
1. Sulfur-carrier protein => Adenylyl-[sulfur-carrier protein]. Reaction R07459. No gene is listed for this step.
2. Adenylyl-[sulfur-carrier protein] => Thiocarboxy-[sulfur-carrier protein]. Reaction R07461. No gene is listed for this step.
3. New starting compound: Glycine => Iminoglycine. Glycine + Oxygen <=> Iminoglycine + Hydrogen peroxide (R07463, EC 1.4.3.19). Catalysed by glycine oxidase: CAMM_04580.
4. 1-Deoxy-D-xylulose 5-phosphate + Iminoglycine + Thiocarboxy-[sulfur-carrier protein] => 2-[(2R,5Z)-2-Carboxy-4-methylthiazol-5(2H)-ylidene]ethyl phosphate. 1-Deoxy-D-xylulose 5-phosphate + Iminoglycine + Thiocarboxy-[sulfur-carrier protein] <=> 2-[(2R,5Z)-2-Carboxy-4-methylthiazol-5(2H)-ylidene]ethyl phosphate + Sulfur-carrier protein + 2 H2O (R10247, EC 2.8.1.10). Catalysed by thiazole synthase: CAMM_04590.
5. 2-[(2R,5Z)-2-Carboxy-4-methylthiazol-5(2H)-ylidene]ethyl phosphate => 2-(2-Carboxy-4-methylthiazol-5-yl)ethyl phosphate. Reaction R09977. No gene is listed for this step.
6. New starting compound: Aminoimidazole ribotide => 4-Amino-2-methyl-5-(phosphooxymethyl)pyrimidine. Aminoimidazole ribotide + S-Adenosyl-L-methionine <=> 4-Amino-2-methyl-5-(phosphooxymethyl)pyrimidine + 5'-Deoxyadenosine + L-Methionine + Formate + CO (R03472, EC 4.1.99.17). Catalysed by phosphomethylpyrimidine synthase: CAMM_03465.
7. 4-Amino-2-methyl-5-(phosphooxymethyl)pyrimidine => 4-Amino-5-hydroxymethyl-2-methylpyrimidine diphosphate. ATP + 4-Amino-2-methyl-5-(phosphooxymethyl)pyrimidine <=> ADP + 4-Amino-5-hydroxymethyl-2-methylpyrimidine diphosphate (R04509, EC 2.7.4.7). Catalysed by hydroxymethylpyrimidine/phosphomethylpyrimidine kinase: CAMM_00590.
8. 4-Amino-5-hydroxymethyl-2-methylpyrimidine diphosphate + 2-(2-Carboxy-4-methylthiazol-5-yl)ethyl phosphate => Thiamin monophosphate. 4-Amino-5-hydroxymethyl-2-methylpyrimidine diphosphate + 2-(2-Carboxy-4-methylthiazol-5-yl)ethyl phosphate <=> Thiamin monophosphate + Diphosphate + CO2 (R10712, EC 2.5.1.3). Catalysed by thiamine-phosphate pyrophosphorylase: CAMM_00575, CAMM_04575.
9. Thiamin monophosphate => Thiamin diphosphate. ATP + Thiamin monophosphate <=> ADP + Thiamin diphosphate (R00617, EC 2.7.4.16). Catalysed by thiamine-monophosphate kinase: CAMM_07560.

[Reaction sequence 13 (genes listed for only part of it)]
1. L-Valine <=> 3-Methyl-2-oxobutanoic acid. L-Valine + 2-Oxoglutarate <=> 3-Methyl-2-oxobutanoic acid + L-Glutamate (R01214, EC 2.6.1.42). Catalysed by branched-chain amino acid aminotransferase: CAMM_04865.
2. 3-Methyl-2-oxobutanoic acid => 2-Dehydropantoate. 5,10-Methylenetetrahydrofolate + 3-Methyl-2-oxobutanoic acid + H2O <=> Tetrahydrofolate + 2-Dehydropantoate (R01226, EC 2.1.2.11). Catalysed by 3-methyl-2-oxobutanoate hydroxymethyltransferase: CAMM_00120.
3. 2-Dehydropantoate => (R)-Pantoate. (R)-Pantoate + NADP+ <=> 2-Dehydropantoate + NADPH + H+ (R02472, EC 1.1.1.169). Catalysed by 2-dehydropantoate 2-reductase: CAMM_10110.
4. New starting compound: L-Aspartate => beta-Alanine. Reaction R00489. No gene is listed for this step.
5. (R)-Pantoate + beta-Alanine => Pantothenate. ATP + (R)-Pantoate + beta-Alanine <=> AMP + Diphosphate + Pantothenate (R02473, EC 6.3.2.1). Catalysed by pantoate--beta-alanine ligase: CAMM_00115, CAMM_11195.

[Reaction sequence 14 (genes listed for only part of it)]
1. GTP => (8S)-3',8-Cyclo-7,8-dihydroguanosine 5'-triphosphate. GTP + S-Adenosyl-L-methionine + Reduced acceptor <=> (8S)-3',8-Cyclo-7,8-dihydroguanosine 5'-triphosphate + 5'-Deoxyadenosine + L-Methionine + Acceptor (R09394, EC 4.1.99.22). Catalysed by GTP 3',8-cyclase: CAMM_08220.
2. (8S)-3',8-Cyclo-7,8-dihydroguanosine 5'-triphosphate => Precursor Z. (8S)-3',8-Cyclo-7,8-dihydroguanosine 5'-triphosphate + H2O <=> Precursor Z + Diphosphate (R11372, EC 4.6.1.17). Catalysed by cyclic pyranopterin monophosphate synthase: CAMM_08230.
3. Precursor Z => Molybdopterin. Precursor Z + 2 Thiocarboxy-[sulfur-carrier protein] <=> Molybdopterin + 2 Sulfur-carrier protein (R09395, EC 2.8.1.12). Catalysed by molybdopterin synthase catalytic subunit: CAMM_01170.
4. Molybdopterin => Adenylated molybdopterin. Reaction R09726. No gene is listed for this step.
5. Adenylated molybdopterin => Molybdoenzyme molybdenum cofactor. Adenylated molybdopterin + Molybdate <=> Molybdoenzyme molybdenum cofactor + AMP + H2O (R09735, EC 2.10.1.1). Catalysed by molybdopterin molybdotransferase: CAMM_01180, CAMM_08225, CAMM_09380.

[Reaction sequence 15 (genes listed for only part of it)]
1. UMP <=> UDP. ATP + UMP <=> ADP + UDP (R00158, EC 2.7.4.22). Catalysed by uridylate kinase: pyrH (CAMM_05570).
2. UDP <=> UTP. ATP + UDP <=> ADP + UTP (R00156, EC 2.7.4.6). Catalysed by nucleoside-diphosphate kinase: CAMM_10165.
3. UTP => CTP. Reaction R00571 or R00573. No gene is listed for this step.
4. CTP <=> CDP. ATP + CDP <=> ADP + CTP (R00570, EC 2.7.4.6). Catalysed by nucleoside-diphosphate kinase: CAMM_10165.

[Further reactions]
Uroporphyrinogen III => Precorrin 2. 2 S-Adenosyl-L-methionine + Uroporphyrinogen III <=> 2 S-Adenosyl-L-homocysteine + Precorrin 2 (R03194, EC 2.1.1.107). Catalysed by uroporphyrinogen III methyltransferase / synthase: CAMM_02025.
Precorrin 3A => Precorrin 3B. Precorrin 3A + Oxygen + NADH + H+ <=> Precorrin 3B + NAD+ + H2O (R05217, EC 1.14.13.83). Catalysed by precorrin-3B synthase: CAMM_06675.
3-Ketoglutaryl-[acp] methyl ester => 3-Hydroxyglutaryl-[acp] methyl ester. 3-Ketoglutaryl-[acp] methyl ester + NADPH + H+ <=> 3-Hydroxyglutaryl-[acp] methyl ester + NADP+ (R10116, EC 1.1.1.100). Catalysed by 3-oxoacyl-[acyl-carrier protein] reductase: CAMM_01500, CAMM_07755, CAMM_09315, CAMM_09320.
3-Ketopimeloyl-[acp] methyl ester => 3-Hydroxypimeloyl-[acp] methyl ester. 3-Ketopimeloyl-[acp] methyl ester + NADPH + H+ <=> 3-Hydroxypimeloyl-[acp] methyl ester + NADP+ (R10120, EC 1.1.1.100). Catalysed by 3-oxoacyl-[acyl-carrier protein] reductase: CAMM_01500, CAMM_07755, CAMM_09315, CAMM_09320.
2-Methoxy-6-all-trans-polyprenyl-1,4-benzoquinol => 5-Methoxy-2-methyl-3-(all-trans-polyprenyl)benzene-1,4-diol. S-Adenosyl-L-methionine + 2-Methoxy-6-all-trans-polyprenyl-1,4-benzoquinol <=> S-Adenosyl-L-homocysteine + 5-Methoxy-2-methyl-3-(all-trans-polyprenyl)benzene-1,4-diol (R09737, EC 2.1.1.201). Catalysed by demethylmenaquinone methyltransferase / 2-methoxy-6-polyprenyl-1,4-benzoquinol methylase: CAMM_02245.
Dimethylbenzimidazole => N1-(5-Phospho-alpha-D-ribosyl)-5,6-dimethylbenzimidazole. Nicotinate D-ribonucleotide + Dimethylbenzimidazole <=> Nicotinate + N1-(5-Phospho-alpha-D-ribosyl)-5,6-dimethylbenzimidazole + H+ (R04148, EC 2.4.2.21). Catalysed by nicotinate-nucleotide--dimethylbenzimidazole phosphoribosyltransferase: CAMM_04870.
N1-(5-Phospho-alpha-D-ribosyl)-5,6-dimethylbenzimidazole => alpha-Ribazole. N1-(5-Phospho-alpha-D-ribosyl)-5,6-dimethylbenzimidazole + H2O <=> alpha-Ribazole + Orthophosphate (R04594, EC 3.1.3.73). Catalysed by ribonuclease H / adenosylcobalamin/alpha-ribazole phosphatase: CAMM_04705.
D-Fructose 6-phosphate => D-Mannose 6-phosphate. D-Mannose 6-phosphate <=> D-Fructose 6-phosphate (R00772, EC 5.3.1.8). Catalysed by mannose-6-phosphate isomerase: CAMM_09985.
D-Mannose 1-phosphate => GDP-mannose. GTP + D-Mannose 1-phosphate <=> Diphosphate + GDP-mannose (R00885, EC 2.7.7.13). Catalysed by mannose-1-phosphate guanylyltransferase: CAMM_10035.
D-Glucose 1-phosphate => UDP-glucose. UTP + D-Glucose 1-phosphate <=> Diphosphate + UDP-glucose (R00289, EC 2.7.7.9). Catalysed by UTP--glucose-1-phosphate uridylyltransferase: CAMM_09385.
UDP-glucose => UDP-glucuronate. UDP-glucose + H2O + 2 NAD+ <=> UDP-glucuronate + 2 NADH + 2 H+ (R00286, EC 1.1.1.22). Catalysed by UDPglucose 6-dehydrogenase: CAMM_11665.
2-Oxo-3-hydroxy-4-phosphobutanoate <=> O-Phospho-4-hydroxy-L-threonine. O-Phospho-4-hydroxy-L-threonine + 2-Oxoglutarate <=> 2-Oxo-3-hydroxy-4-phosphobutanoate + L-Glutamate (R05085, EC 2.6.1.52). Catalysed by phosphoserine aminotransferase: CAMM_09620.
Thiamin monophosphate => Thiamine. Thiamin monophosphate + H2O <=> Thiamine + Orthophosphate (R02135, EC 3.1.3.1). Catalysed by alkaline phosphatase: CAMM_12525.
Dethiobiotin => Biotin. Dethiobiotin + Sulfur donor + 2 S-Adenosyl-L-methionine + 2 e- + 2 H+ <=> Biotin + 2 L-Methionine + 2 5'-Deoxyadenosine (R01078, EC 2.8.1.6). Catalysed by biotin synthase: CAMM_00820.
3-Aminopropanal => beta-Alanine. 3-Aminopropanal + NAD+ + H2O <=> beta-Alanine + NADH + H+ (R00904, EC 1.2.1.3). Catalysed by aldehyde dehydrogenase (NAD+): CAMM_02885.
D-Ribose 5-phosphate + D-Glyceraldehyde 3-phosphate + L-Glutamine => Pyridoxal phosphate. D-Ribose 5-phosphate + D-Glyceraldehyde 3-phosphate + L-Glutamine <=> Pyridoxal phosphate + L-Glutamate + 3 H2O + Orthophosphate (R10089, EC 4.3.3.6). Catalysed by pyridoxal 5'-phosphate synthase pdxS subunit: CAMM_01255.
Chorismate => 4-Amino-4-deoxychorismate. Chorismate + L-Glutamine <=> 4-Amino-4-deoxychorismate + L-Glutamate (R01716, EC 2.6.1.85). Catalysed by para-aminobenzoate synthetase: CAMM_11825.
4-Amino-4-deoxychorismate => 4-Aminobenzoate. 4-Amino-4-deoxychorismate <=> 4-Aminobenzoate + Pyruvate (R05553, EC 4.1.3.38). Catalysed by 4-amino-4-deoxychorismate lyase: CAMM_10870.
Phylloquinone => Phylloquinol. Phylloquinone + NADH + H+ <=> Phylloquinol + NAD+ (R03816, EC 1.6.5.2). Catalysed by NAD(P)H dehydrogenase (quinone): CAMM_07300.
Heme => Heme O. Heme + H2O + trans,trans-Farnesyl diphosphate <=> Heme O + Diphosphate (R07411, EC 2.5.1.141). Catalysed by heme o synthase: CAMM_07010.
Heme O => Heme A. Heme O + H2O + 2 Acceptor <=> Heme A + 2 Reduced acceptor (R07412, EC 1.17.99.9). Catalysed by heme a synthase: CAMM_07000.
GTP => 7,8-Dihydroneopterin 3'-triphosphate. GTP + H2O <=> 7,8-Dihydroneopterin 3'-triphosphate + Formate (R00424, EC 3.5.4.16). Catalysed by GTP cyclohydrolase IA: CAMM_11230.
4-Methyl-5-(2-phosphooxyethyl)thiazole + 4-Amino-5-hydroxymethyl-2-methylpyrimidine diphosphate => Thiamin monophosphate. 4-Amino-5-hydroxymethyl-2-methylpyrimidine diphosphate + 4-Methyl-5-(2-phosphooxyethyl)thiazole <=> Diphosphate + Thiamin monophosphate (R03223, EC 2.5.1.3). Catalysed by thiamine-phosphate pyrophosphorylase: CAMM_00575, CAMM_04575.
Menaquinone => Menaquinol. Menaquinone + H+ + NADH <=> Menaquinol + NAD+ (R02964, EC 1.6.5.2). Catalysed by NAD(P)H dehydrogenase (quinone): CAMM_07300.
NAD+ => NADP+. ATP + NAD+ <=> ADP + NADP+ (R00104, EC 2.7.1.23). Catalysed by NAD+ kinase: CAMM_07250.
Dihydrofolate <=> Folate. Dihydrofolate + NAD+ <=> Folate + NADH + H+ (R02235, EC 1.5.1.3). Catalysed by dihydrofolate reductase: CAMM_09555.
Folate => Tetrahydrofolate. Tetrahydrofolate + 2 NAD+ <=> Folate + 2 NADH + 2 H+ (R00937, EC 1.5.1.3). Catalysed by dihydrofolate reductase: CAMM_09555.
Tetrahydrofolate <=> THF-L-glutamate. ATP + Tetrahydrofolate + L-Glutamate <=> ADP + Orthophosphate + THF-L-glutamate (R00942, EC 6.3.2.17). Catalysed by dihydrofolate synthase / folylpolyglutamate synthase: CAMM_10185.
Folate => Tetrahydrofolate. Tetrahydrofolate + 2 NADP+ <=> Folate + 2 NADPH + 2 H+ (R00940, EC 1.5.1.3). Catalysed by dihydrofolate reductase: CAMM_09555.
Dihydrofolate <=> Folate. Dihydrofolate + NADP+ <=> Folate + NADPH + H+ (R02236, EC 1.5.1.3). Catalysed by dihydrofolate reductase: CAMM_09555.
Thiamine => 5-(2-Hydroxyethyl)-4-methylthiazole + 4-Amino-5-hydroxymethyl-2-methylpyrimidine. Thiamine + H2O <=> 4-Amino-5-hydroxymethyl-2-methylpyrimidine + 5-(2-Hydroxyethyl)-4-methylthiazole + H+ (R02133, EC 3.5.99.2). Catalysed by thiaminase (transcriptional activator TenA): CAMM_00580, CAMM_00585.
4-Amino-5-hydroxymethyl-2-methylpyrimidine => 4-Amino-2-methyl-5-(phosphooxymethyl)pyrimidine. ATP + 4-Amino-5-hydroxymethyl-2-methylpyrimidine <=> ADP + 4-Amino-2-methyl-5-(phosphooxymethyl)pyrimidine (R03471, EC 2.7.1.49). Catalysed by hydroxymethylpyrimidine/phosphomethylpyrimidine kinase: CAMM_00590.
5-(2-Hydroxyethyl)-4-methylthiazole => 4-Methyl-5-(2-phosphooxyethyl)thiazole. ATP + 5-(2-Hydroxyethyl)-4-methylthiazole <=> ADP + 4-Methyl-5-(2-phosphooxyethyl)thiazole (R04448, EC 2.7.1.50). Catalysed by hydroxyethylthiazole kinase: CAMM_00570.
Enzyme N6-(dihydrolipoyl)lysine <=> Enzyme N6-(lipoyl)lysine. Enzyme N6-(dihydrolipoyl)lysine + NAD+ <=> Enzyme N6-(lipoyl)lysine + NADH + H+ (R07618, EC 1.8.1.4). Catalysed by dihydrolipoyl dehydrogenase: CAMM_01825.
Pyridoxal <=> Pyridoxal phosphate. ATP + Pyridoxal <=> ADP + Pyridoxal phosphate (R00174, EC 2.7.1.35). Catalysed by pyridoxine kinase: CAMM_04205.
L-Methionine => S-Adenosyl-L-methionine. Orthophosphate + Diphosphate + S-Adenosyl-L-methionine <=> ATP + L-Methionine + H2O (R00177, EC 2.5.1.6). Catalysed by S-adenosylmethionine synthetase: CAMM_07130.
Nicotinamide => Nicotinate. Nicotinamide + H2O <=> Nicotinate + Ammonia (R01268, EC 3.5.1.19). Catalysed by nicotinamidase/pyrazinamidase: CAMM_04485.
Nicotinate => Nicotinate D-ribonucleotide. Nicotinate D-ribonucleotide + Diphosphate + ADP + Orthophosphate <=> Nicotinate + 5-Phospho-alpha-D-ribose 1-diphosphate + ATP + H2O + H+ (R01724, EC 6.3.4.21). Catalysed by nicotinate phosphoribosyltransferase: CAMM_10555.
Pyridoxine <=> Pyridoxine phosphate. ATP + Pyridoxine <=> ADP + Pyridoxine phosphate (R01909, EC 2.7.1.35). Catalysed by pyridoxine kinase: CAMM_04205.
L-Cysteine => [Enzyme]-S-sulfanylcysteine. [Enzyme]-cysteine + L-Cysteine <=> [Enzyme]-S-sulfanylcysteine + L-Alanine (R07460, EC 2.8.1.7). Catalysed by cysteine desulfurase: CAMM_08050.
Octanoic acid => [Lipoyl-carrier protein E2]-N6-octanoyl-L-lysine. ATP + Octanoic acid + Lipoyl-carrier protein E2 <=> [Lipoyl-carrier protein E2]-N6-octanoyl-L-lysine + AMP + Diphosphate (R12429, EC 6.3.1.20). Catalysed by lipoate---protein ligase: CAMM_06075.
7,8-Dihydrobiopterin => Tetrahydrobiopterin. Tetrahydrobiopterin + NADP+ <=> 7,8-Dihydrobiopterin + NADPH + H+ (R11765, EC 1.5.1.3). Catalysed by dihydrofolate reductase: CAMM_09555.
THF-polyglutamate <=> THF-polyglutamate. ATP + THF-polyglutamate(n) + L-Glutamate <=> ADP + Orthophosphate + THF-polyglutamate(n+1) (R04241, EC 6.3.2.17). Catalysed by dihydrofolate synthase / folylpolyglutamate synthase: CAMM_10185.

This pathway is Biosynthesis of cofactors - Corynebacterium ammoniagenes.
KEGG pathway camg01240
Class: Pathway map

[Modules complete in this genome]
Tetrahydrofolate biosynthesis, GTP => THF (M00126)
Adenine ribonucleotide biosynthesis, IMP => ADP,ATP (M00049)
C1-unit interconversion, prokaryotes (M00140)
NAD biosynthesis, aspartate => quinolinate => NAD (M00115)
Coenzyme A biosynthesis, pantothenate => CoA (M00120)
Lipoic acid biosynthesis, plants and bacteria, octanoyl-ACP => dihydrolipoyl-E2/H (M00881)
Heme biosynthesis, bacteria, glutamyl-tRNA => coproporphyrin III => heme (M00926)
